A KEGG organism pathway
Organism: Bacillus cereus AH187 (Prokaryotes > Bacteria > Bacilli > Bacillus)
Derived from the reference map by orthology, which does not show that the pathway is active here.
Only part of this genome's gene assignments is listed here.

Reaction sequence 1
Step 1: Phosphoenolpyruvate + D-Erythrose 4-phosphate => 2-Dehydro-3-deoxy-D-arabino-heptonate 7-phosphate. Phosphoenolpyruvate + D-Erythrose 4-phosphate + H2O <=> 2-Dehydro-3-deoxy-D-arabino-heptonate 7-phosphate + Orthophosphate (R01826, EC 2.5.1.54). Catalysed by 3-deoxy-7-phosphoheptulonate synthase / chorismate mutase: BCAH187_A3004.
Step 2: 2-Dehydro-3-deoxy-D-arabino-heptonate 7-phosphate => 3-Dehydroquinate. 2-Dehydro-3-deoxy-D-arabino-heptonate 7-phosphate <=> 3-Dehydroquinate + Orthophosphate (R03083, EC 4.2.3.4). Catalysed by 3-dehydroquinate synthase: aroB (BCAH187_A1680).
Step 3: 3-Dehydroquinate <=> 3-Dehydroshikimate. 3-Dehydroquinate <=> 3-Dehydroshikimate + H2O (R03084, EC 4.2.1.10). Catalysed by 3-dehydroquinate dehydratase II: aroQ (BCAH187_A4329).
Step 4: 3-Dehydroshikimate <=> Shikimate. Shikimate + NADP+ <=> 3-Dehydroshikimate + NADPH + H+ (R02413, EC 1.1.1.25). Catalysed by shikimate dehydrogenase: aroE (BCAH187_A4467).
Step 5: Shikimate => Shikimate 3-phosphate. ATP + Shikimate <=> ADP + Shikimate 3-phosphate (R02412, EC 2.7.1.71). Catalysed by shikimate kinase: aroK (BCAH187_A4366).
Step 6: Shikimate 3-phosphate <=> 5-O-(1-Carboxyvinyl)-3-phosphoshikimate. Phosphoenolpyruvate + Shikimate 3-phosphate <=> Orthophosphate + 5-O-(1-Carboxyvinyl)-3-phosphoshikimate (R03460, EC 2.5.1.19). Catalysed by 3-phosphoshikimate 1-carboxyvinyltransferase: aroA (BCAH187_A3000).
Step 7: 5-O-(1-Carboxyvinyl)-3-phosphoshikimate => Chorismate. 5-O-(1-Carboxyvinyl)-3-phosphoshikimate <=> Chorismate + Orthophosphate (R01714, EC 4.2.3.5). Catalysed by chorismate synthase: aroC1 (BCAH187_A1679), aroC2 (BCAH187_A3003).

Reaction sequence 2
Step 1: Chorismate => Anthranilate. Chorismate + Ammonia <=> Anthranilate + Pyruvate + H2O (R00985, EC 4.1.3.27). Catalysed by anthranilate synthase component I: trpE (BCAH187_A1393); anthranilate synthase component II: BCAH187_A1394. Alternatively: Chorismate + L-Glutamine <=> Anthranilate + Pyruvate + L-Glutamate (R00986, EC 4.1.3.27). Catalysed by anthranilate synthase component I: trpE; anthranilate synthase component II: BCAH187_A1394.
Step 2: Anthranilate <=> N-(5-Phospho-D-ribosyl)anthranilate. N-(5-Phospho-D-ribosyl)anthranilate + Diphosphate <=> Anthranilate + 5-Phospho-alpha-D-ribose 1-diphosphate (R01073, EC 2.4.2.18). Catalysed by anthranilate phosphoribosyltransferase: trpD (BCAH187_A1395).
Step 3: N-(5-Phospho-D-ribosyl)anthranilate <=> 1-(2-Carboxyphenylamino)-1-deoxy-D-ribulose 5-phosphate (R03509, EC 5.3.1.24). Catalysed by phosphoribosylanthranilate isomerase: trpF (BCAH187_A1397).
Step 4: 1-(2-Carboxyphenylamino)-1-deoxy-D-ribulose 5-phosphate <=> Indoleglycerol phosphate. 1-(2-Carboxyphenylamino)-1-deoxy-D-ribulose 5-phosphate <=> Indoleglycerol phosphate + CO2 + H2O (R03508, EC 4.1.1.48). Catalysed by indole-3-glycerol phosphate synthase: BCAH187_A1396.
Step 5: Indoleglycerol phosphate <=> L-Tryptophan. L-Serine + Indoleglycerol phosphate <=> L-Tryptophan + D-Glyceraldehyde 3-phosphate + H2O (R02722, EC 4.2.1.20). Catalysed by tryptophan synthase alpha chain: trpA (BCAH187_A1399); tryptophan synthase beta chain: trpB (BCAH187_A1398).

Further reactions
* Chorismate <=> Prephenate (R01715, EC 5.4.99.5). Catalysed by 3-deoxy-7-phosphoheptulonate synthase / chorismate mutase: BCAH187_A3004.
* Prephenate => Phenylpyruvate. Prephenate <=> Phenylpyruvate + H2O + CO2 (R01373, EC 4.2.1.51). Catalysed by prephenate dehydratase: pheA (BCAH187_A4567).
* Phenylpyruvate <=> L-Phenylalanine. L-Phenylalanine + 2-Oxoglutarate <=> Phenylpyruvate + L-Glutamate (R00694, EC 2.6.1.1, 2.6.1.9). Catalysed by aspartate aminotransferase: aspB (BCAH187_A1712); histidinol-phosphate aminotransferase: hisC1 (BCAH187_A1681), hisC2 (BCAH187_A3002).
* Prephenate <=> 3-(4-Hydroxyphenyl)pyruvate. Prephenate + NAD+ <=> 3-(4-Hydroxyphenyl)pyruvate + CO2 + NADH + H+ (R01728, EC 1.3.1.12). Catalysed by prephenate dehydrogenase: tyrA (BCAH187_A3001).
* 3-(4-Hydroxyphenyl)pyruvate <=> L-Tyrosine. L-Tyrosine + 2-Oxoglutarate <=> 3-(4-Hydroxyphenyl)pyruvate + L-Glutamate (R00734, EC 2.6.1.1, 2.6.1.9). Catalysed by aspartate aminotransferase: aspB; histidinol-phosphate aminotransferase: hisC1, hisC2.
* L-Arogenate => L-Phenylalanine. L-Arogenate <=> L-Phenylalanine + H2O + CO2 (R00691, EC 4.2.1.51). Catalysed by prephenate dehydratase: pheA.
* Indoleglycerol phosphate <=> Indole. Indoleglycerol phosphate <=> Indole + D-Glyceraldehyde 3-phosphate (R02340, EC 4.2.1.20). Catalysed by tryptophan synthase alpha chain: trpA; tryptophan synthase beta chain: trpB.
* Indole => L-Tryptophan. L-Serine + Indole <=> L-Tryptophan + H2O (R00674, EC 4.2.1.20). Catalysed by tryptophan synthase alpha chain: trpA; tryptophan synthase beta chain: trpB.
* L-Phenylalanine => L-Tyrosine. Tetrahydrobiopterin + L-Phenylalanine + Oxygen <=> Dihydrobiopterin + L-Tyrosine + H2O (R01795, EC 1.14.16.1). Catalysed by phenylalanine-4-hydroxylase: BCAH187_A4489.

Name of this pathway: Phenylalanine, tyrosine and tryptophan biosynthesis - Bacillus cereus AH187
KEGG pathway bcr00400
Class: Metabolism > Amino acid metabolism

Modules complete in this genome
* Shikimate pathway, phosphoenolpyruvate + erythrose-4P => chorismate (M00022)
* Tryptophan biosynthesis, chorismate => tryptophan (M00023)
